One subsystem of 1946696.0 (lanl/friendlyNets), a genome-scale metabolic model of Lachnoclostridium sp. UBA6475: 6 reactions and 7 genes.
The model file names no subsystems; reactions are grouped by the subsystem or pathway that their identifiers have in BiGG, VMH, KEGG or MetaCyc, so a group may be only a fragment of its pathway.

- D-Glycero-D-manno-heptose1-7-bisphosphate + H2O -> D-Glycero-D-manno-heptose1-phosphate + Phosphate in the cytosol. D-glycero-beta-D-manno-heptose 1,7-bisphosphate 7-phosphohydrolase (EC 3.1.3.82), encoded by WP_065548719.1.
- Sedoheptulose7-phosphate <-> D-Glycero-D-manno-heptose7-phosphate in the cytosol. D-glycero-beta-D-manno-heptose-7-phosphate aldose-ketose-isomerase (EC 5.3.1.28), encoded by WP_065548718.1.
- UDP-N-acetylglucosamine + H+ + HMA -> UDP-3-O-(beta-hydroxymyristoyl)-N-acetylglucosamine + ACP in the cytosol. (R)-3-Hydroxytetradecanoly-[acyl-carrier-protein]:UDP-N-acetyl-glucosamine 3-O-(3-hydroxytetradecanoyl)transferase (EC 2.3.1.129), encoded by WP_002564308.1 or WP_002584550.1 or WP_065548599.1.
- 1-O-phosphonato-D-glycero-alpha-D-manno-heptopyranose + GTP <-> GDP-D-alpha-D-heptose + PPi in the cytosol. GTP:D-glycero-alpha-D-manno-heptose 1-phosphate guanylyltransferase (EC 2.7.7.71), encoded by WP_065548721.1.
- Sedoheptulose7-phosphate <-> (5R)-5-[(1R)-1-hydroxy-2-(phosphonatooxy)ethyl]-alpha-D-lyxopyranose in the cytosol. D-glycero-alpha-D-manno-heptose 7-phosphate aldose-ketose-isomerase (EC 5.3.1.28), encoded by WP_065548718.1.
- ATP + (5R)-5-[(1R)-1-hydroxy-2-(phosphonatooxy)ethyl]-alpha-D-lyxopyranose -> (5R)-5-[(1R)-1-hydroxy-2-(phosphonatooxy)ethyl]-1-O-phosphonato-alpha-D-lyxopyranose + ADP + H+ in the cytosol. ATP:D-glycero-alpha-D-manno-heptose 7-phosphate 1-phosphotransferase (EC 2.7.1.168), encoded by WP_065548720.1.

Genes: WP_065548719.1, WP_065548718.1, WP_002564308.1, WP_002584550.1, WP_065548599.1, WP_065548721.1, WP_065548720.1

Subsystem: Lipopolysaccharide biosynthesis